Pentose phosphate pathway in an organism or community that the file does not name
Subsystem of 1334 (emmaatlls/git_repository_emma), a genome-scale metabolic model of an organism or community that the file does not name. It holds 10 reactions and 15 genes.
The model file names no subsystems; reactions are grouped by the subsystem or pathway that their identifiers have in BiGG, VMH, KEGG or MetaCyc, so a group may be only a fragment of its pathway.

- Beta D glucose 6 phosphate + NADP+ -> 6-phospho-D-glucono-1,5-lactone + H+ + NADPH in the cytosol. Beta-D-Glucose-6-phosphate NADP+ 1-oxoreductase (EC 1.1.1.363, 1.1.1.49), encoded by BIPGIN_03358.
- D-Glucose 6-phosphate + NADP+ <-> 6-phospho-D-glucono-1,5-lactone + H+ + NADPH in the cytosol. Glucose 6-phosphate dehydrogenase (EC 1.1.1.363, 1.1.1.49), encoded by BIPGIN_03358 or BIPGIN_03790.
- 6-phospho-D-glucono-1,5-lactone + H2O -> 6-Phospho-D-gluconate + H+ in the cytosol. 6-phosphogluconolactonase (EC 3.1.1.31), encoded by BIPGIN_03250 or BIPGIN_03792.
- 6-Phospho-D-gluconate + NADP+ -> CO2 + NADPH + D-Ribulose 5-phosphate in the cytosol. Phosphogluconate dehydrogenase (EC 1.1.1.351, 1.1.1.44), encoded by BIPGIN_01545 or BIPGIN_03400.
- D-Ribulose 5-phosphate <-> D-Xylulose 5-phosphate in the cytosol. Ribulose 5-phosphate 3-epimerase (EC 5.1.3.1), encoded by BIPGIN_04470.
- Phosphate + D-Xylulose 5-phosphate -> Acetyl phosphate + Glyceraldehyde 3-phosphate + H2O in the cytosol. Phosphoketolase (xylulose-5-phosphate utilizing), encoded by BIPGIN_01365.
- Glyceraldehyde 3-phosphate + Sedoheptulose 7-phosphate <-> D-Erythrose 4-phosphate + D-Fructose 6-phosphate in the cytosol. Transaldolase (EC 2.2.1.2), encoded by BIPGIN_03788.
- D-Erythrose 4-phosphate + D-Xylulose 5-phosphate <-> D-Fructose 6-phosphate + Glyceraldehyde 3-phosphate in the cytosol. Transketolase (EC 2.2.1.1), encoded by BIPGIN_03787 or (BIPGIN_01772 and BIPGIN_01773).
- Alpha-D-Ribose 5-phosphate + D-Xylulose 5-phosphate <-> Glyceraldehyde 3-phosphate + Sedoheptulose 7-phosphate in the cytosol. Transketolase (EC 2.2.1.1), encoded by BIPGIN_03787 or (BIPGIN_01772 and BIPGIN_01773).
- Alpha-D-Ribose 5-phosphate <-> D-Ribulose 5-phosphate in the cytosol. Ribose-5-phosphate isomerase (EC 5.3.1.6), encoded by BIPGIN_00624 or BIPGIN_01131 or BIPGIN_03446.

Genes: BIPGIN_03358, BIPGIN_03790, BIPGIN_01545, BIPGIN_03400, BIPGIN_03250, BIPGIN_03792, BIPGIN_01365, BIPGIN_04470, BIPGIN_00624, BIPGIN_01131, BIPGIN_03446, BIPGIN_03788, BIPGIN_03787, BIPGIN_01772, BIPGIN_01773